One subsystem of ecModel (SysBioChalmers/EnzymeConstrained_humanModels), a genome-scale metabolic model of Homo sapiens: 197 reactions and 224 genes.

reaction | equation | compartment | EC | gene rule | PMID
(No1) | omega-N-(ADP-D-ribosyl)-L-arginine [cytosol] + H2O [cytosol] + 0.00013228 prot_P54922 [extracellular] => L-arginine [cytosol] + ADP-ribose [cytosol] | several | - | ADPRH | -
(No1) | H2O [cytosol] + N(omega)-(ADP-D-ribosyl)-L-arginine [cytosol] + 0.00013228 prot_P54922 [extracellular] => ADP-ribose [cytosol] + arginine [cytosol] | several | - | ADPRH | -
HMR_7621 | arginine => L-arginine + H+ + H2O | cytosol | - | - | -
(arm) | L-tyrosine + ATP => pmet_HMR_7617 | cytosol | - | (ERBB2 and EGFR) or (MAP2K2 and MAP2K1) or (PTK2B and EPHA1 and LCK) or (FLT4 and KDR) or FGR or MATK or DYRK4 or BTK or FYN or CLK1 or INSRR or MUSK or MAP2K3 or EPHA3 or ROS1 or STYK1 or TNK2 or LTK or ERBB3 or MAP2K4 or TIE1 or FGFR2 or FGFR3 or TESK2 or EPHA8 or TXK or MAP2K7 or FGFR1 or EPHA6 or TYRO3 or JAK2 or ABL1 or PTK6 or HCK or BMX or FLT1 or CSK or DYRK1B or TYK2 or JAK3 or MET or EPHB6 or TESK1 or MAP2K6 or FRK or PTK7 or TTK or CLK4 or ITK or PDGFRB or ZAP70 or EPHA4 or TEK or FLT3 or SRMS or DYRK2 or EPHB2 or PDGFRA or EPHA7 or TEC or BLK or ENSG00000137332 or MAP2K5 or IGF1R or NTRK3 or LMTK3 or EPHA2 or ABL2 or DYRK3 or EPHA5 or NTRK2 or FER or MERTK or EPHB1 or KIT or DYRK1A or FGFR4 or JAK1 or DDR2 or RYK or MST1R or LMTK2 or SYK or RET or AXL or SPRYD3 or PBK or ROR2 or PTK2 or ALK or INSR or PEAK1 or TNK1 or YES1 or CLK2 or ERBB4 or CLK3 or FES or CSF1R or EPHB3 or EPHA10 or ROR1 or EPHB4 or SRC or NTRK1 or DDR1 or ENSG00000215522 or ENSG00000223680 or ENSG00000229767 or ENSG00000230456 or ENSG00000234078 or INSL3 or LYN or ENSG00000261893 or PRAG1 or ENSG00000275482 or ENSG00000281320 or ENSG00000283781 or ENSG00000284816 or ENSG00000285369 | -
(No1) | pmet_HMR_7617 [cytosol] + 5.0505e-06 prot_P00533 [extracellular] + 5.0505e-06 prot_P04626 [extracellular] => tyrosine-phosphate [cytosol] + ADP [cytosol] | several | - | ERBB2 and EGFR | -
(arm) | tyrosine-phosphate + H2O => pmet_HMR_7618 | cytosol | - | PTPRN or PTPRU or EYA2 or PTPN3 or PTPN21 or PTPN18 or PTPN23 or CDC14A or DUSP13B or PTPRH or PTPRC or CDC14B or DUSP12 or SSH1 or PTPN4 or MTMR3 or CDKN3 or CDC25B or EYA1 or PTPRS or PTPRZ1 or DUSP3 or PTPMT1 or PTPN5 or DUSP16 or PTPN6 or PTP4A1 or EYA4 or EPM2A or DUSP22 or DNAJC6 or DUSP1 or DUSP4 or PTPRB or PTPN12 or STYXL1 or DUSP9 or PTPRE or PTPRA or DUSP26 or PTPN22 or DUSP5 or DUSP6 or SSH2 or PTPRF or DUSP10 or ACP1 or PTPN7 or DUSP11 or PTPRG or PTPRJ or DUSP15 or PTPRO or PTPN14 or PTPRK or PTPRR or PTPRD or PTPRN2 or DUSP2 or PTPDC1 or EYA3 or CDC25C or DUSP23 or DUSP19 or PTPN13 or CDC25A or DUSP7 or DUSP18 or PTPN9 or FRMPD2 or SSH3 or PTPRM or PTPN2 or PTPN11 or PTP4A2 or PTP4A3 or DUSP8 or DUSP28 or DUSP29 or DUSP21 or PTPRT or PTPN1 or STYXL2 or CHMP4A or ENSG00000262418 or ENSG00000273793 or ENSG00000273993 or TPTE or ENSG00000275575 or ENSG00000275932 or DUSP14 or ENSG00000278165 or ENSG00000280962 or ENSG00000281660 or ENSG00000282185 or ENSG00000282932 or ENSG00000285206 or ENSG00000285302 | -
(No1) | pmet_HMR_7618 [cytosol] + 2.8607e-07 prot_Q16849 [extracellular] => L-tyrosine [cytosol] + Pi [cytosol] | several | - | PTPRN | -
(No2) | pmet_HMR_7618 [cytosol] + 1.0767e-06 prot_Q92729 [extracellular] => L-tyrosine [cytosol] + Pi [cytosol] | several | - | PTPRU | -
(No3) | pmet_HMR_7618 [cytosol] + 1.0767e-06 prot_O00167 [extracellular] => L-tyrosine [cytosol] + Pi [cytosol] | several | - | EYA2 | -
(No4) | pmet_HMR_7618 [cytosol] + 1.0767e-06 prot_P26045 [extracellular] => L-tyrosine [cytosol] + Pi [cytosol] | several | - | PTPN3 | -
(No5) | pmet_HMR_7618 [cytosol] + 1.0767e-06 prot_Q16825 [extracellular] => L-tyrosine [cytosol] + Pi [cytosol] | several | - | PTPN21 | -
(No6) | pmet_HMR_7618 [cytosol] + 1.0767e-06 prot_Q99952 [extracellular] => L-tyrosine [cytosol] + Pi [cytosol] | several | - | PTPN18 | -
(No7) | pmet_HMR_7618 [cytosol] + 1.0767e-06 prot_Q9H3S7 [extracellular] => L-tyrosine [cytosol] + Pi [cytosol] | several | - | PTPN23 | -
(No8) | pmet_HMR_7618 [cytosol] + 1.0767e-06 prot_Q9UNH5 [extracellular] => L-tyrosine [cytosol] + Pi [cytosol] | several | - | CDC14A | -
(No9) | pmet_HMR_7618 [cytosol] + 1.0767e-06 prot_Q6B8I1 [extracellular] => L-tyrosine [cytosol] + Pi [cytosol] | several | - | DUSP13B | -
(No10) | pmet_HMR_7618 [cytosol] + 1.0767e-06 prot_Q9HD43 [extracellular] => L-tyrosine [cytosol] + Pi [cytosol] | several | - | PTPRH | -
(No11) | pmet_HMR_7618 [cytosol] + 1.0767e-06 prot_P08575 [extracellular] => L-tyrosine [cytosol] + Pi [cytosol] | several | - | PTPRC | -
(No12) | pmet_HMR_7618 [cytosol] + 1.0767e-06 prot_O60729 [extracellular] => L-tyrosine [cytosol] + Pi [cytosol] | several | - | CDC14B | -
(No13) | pmet_HMR_7618 [cytosol] + 1.0767e-06 prot_Q9UNI6 [extracellular] => L-tyrosine [cytosol] + Pi [cytosol] | several | - | DUSP12 | -
(No14) | pmet_HMR_7618 [cytosol] + 1.0767e-06 prot_Q8WYL5 [extracellular] => L-tyrosine [cytosol] + Pi [cytosol] | several | - | SSH1 | -
(No15) | pmet_HMR_7618 [cytosol] + 1.0767e-06 prot_P29074 [extracellular] => L-tyrosine [cytosol] + Pi [cytosol] | several | - | PTPN4 | -
(No16) | pmet_HMR_7618 [cytosol] + 2.8607e-07 prot_Q13615 [extracellular] => L-tyrosine [cytosol] + Pi [cytosol] | several | - | MTMR3 | -
(No17) | pmet_HMR_7618 [cytosol] + 1.0767e-06 prot_Q16667 [extracellular] => L-tyrosine [cytosol] + Pi [cytosol] | several | - | CDKN3 | -
(No18) | pmet_HMR_7618 [cytosol] + 1.0767e-06 prot_P30305 [extracellular] => L-tyrosine [cytosol] + Pi [cytosol] | several | - | CDC25B | -
(No19) | pmet_HMR_7618 [cytosol] + 1.0767e-06 prot_Q99502 [extracellular] => L-tyrosine [cytosol] + Pi [cytosol] | several | - | EYA1 | -
(No20) | pmet_HMR_7618 [cytosol] + 1.0767e-06 prot_Q13332 [extracellular] => L-tyrosine [cytosol] + Pi [cytosol] | several | - | PTPRS | -
(No21) | pmet_HMR_7618 [cytosol] + 1.0767e-06 prot_P23471 [extracellular] => L-tyrosine [cytosol] + Pi [cytosol] | several | - | PTPRZ1 | -
(No22) | pmet_HMR_7618 [cytosol] + 1.0767e-06 prot_P51452 [extracellular] => L-tyrosine [cytosol] + Pi [cytosol] | several | - | DUSP3 | -
(No23) | pmet_HMR_7618 [cytosol] + 1.0767e-06 prot_Q8WUK0 [extracellular] => L-tyrosine [cytosol] + Pi [cytosol] | several | - | PTPMT1 | -
(No24) | pmet_HMR_7618 [cytosol] + 1.0767e-06 prot_P54829 [extracellular] => L-tyrosine [cytosol] + Pi [cytosol] | several | - | PTPN5 | -
(No25) | pmet_HMR_7618 [cytosol] + 1.0767e-06 prot_Q9BY84 [extracellular] => L-tyrosine [cytosol] + Pi [cytosol] | several | - | DUSP16 | -
(No26) | pmet_HMR_7618 [cytosol] + 1.0767e-06 prot_P29350 [extracellular] => L-tyrosine [cytosol] + Pi [cytosol] | several | - | PTPN6 | -
(No27) | pmet_HMR_7618 [cytosol] + 1.0767e-06 prot_Q93096 [extracellular] => L-tyrosine [cytosol] + Pi [cytosol] | several | - | PTP4A1 | -
(No28) | pmet_HMR_7618 [cytosol] + 1.0767e-06 prot_O95677 [extracellular] => L-tyrosine [cytosol] + Pi [cytosol] | several | - | EYA4 | -
(No29) | pmet_HMR_7618 [cytosol] + 2.8607e-07 prot_O95278 [extracellular] => L-tyrosine [cytosol] + Pi [cytosol] | several | - | EPM2A | -
(No30) | pmet_HMR_7618 [cytosol] + 1.0767e-06 prot_Q9NRW4 [extracellular] => L-tyrosine [cytosol] + Pi [cytosol] | several | - | DUSP22 | -
(No31) | pmet_HMR_7618 [cytosol] + 1.0767e-06 prot_O75061 [extracellular] => L-tyrosine [cytosol] + Pi [cytosol] | several | - | DNAJC6 | -
(No32) | pmet_HMR_7618 [cytosol] + 1.0767e-06 prot_P28562 [extracellular] => L-tyrosine [cytosol] + Pi [cytosol] | several | - | DUSP1 | -
(No33) | pmet_HMR_7618 [cytosol] + 1.0767e-06 prot_Q13115 [extracellular] => L-tyrosine [cytosol] + Pi [cytosol] | several | - | DUSP4 | -
(No34) | pmet_HMR_7618 [cytosol] + 1.0767e-06 prot_P23467 [extracellular] => L-tyrosine [cytosol] + Pi [cytosol] | several | - | PTPRB | -
(No35) | pmet_HMR_7618 [cytosol] + 1.0767e-06 prot_Q05209 [extracellular] => L-tyrosine [cytosol] + Pi [cytosol] | several | - | PTPN12 | -
(No36) | pmet_HMR_7618 [cytosol] + 2.8607e-07 prot_Q9Y6J8 [extracellular] => L-tyrosine [cytosol] + Pi [cytosol] | several | - | STYXL1 | -
(No37) | pmet_HMR_7618 [cytosol] + 1.0767e-06 prot_Q99956 [extracellular] => L-tyrosine [cytosol] + Pi [cytosol] | several | - | DUSP9 | -
(No38) | pmet_HMR_7618 [cytosol] + 1.0767e-06 prot_P23469 [extracellular] => L-tyrosine [cytosol] + Pi [cytosol] | several | - | PTPRE | -
(No39) | pmet_HMR_7618 [cytosol] + 1.0767e-06 prot_P18433 [extracellular] => L-tyrosine [cytosol] + Pi [cytosol] | several | - | PTPRA | -
(No40) | pmet_HMR_7618 [cytosol] + 1.0767e-06 prot_Q9BV47 [extracellular] => L-tyrosine [cytosol] + Pi [cytosol] | several | - | DUSP26 | -
(No41) | pmet_HMR_7618 [cytosol] + 1.0767e-06 prot_Q9Y2R2 [extracellular] => L-tyrosine [cytosol] + Pi [cytosol] | several | - | PTPN22 | -
(No42) | pmet_HMR_7618 [cytosol] + 1.0767e-06 prot_Q16690 [extracellular] => L-tyrosine [cytosol] + Pi [cytosol] | several | - | DUSP5 | -
(No43) | pmet_HMR_7618 [cytosol] + 1.0767e-06 prot_Q16828 [extracellular] => L-tyrosine [cytosol] + Pi [cytosol] | several | - | DUSP6 | -
(No44) | pmet_HMR_7618 [cytosol] + 1.0767e-06 prot_Q76I76 [extracellular] => L-tyrosine [cytosol] + Pi [cytosol] | several | - | SSH2 | -
(No45) | pmet_HMR_7618 [cytosol] + 1.0767e-06 prot_P10586 [extracellular] => L-tyrosine [cytosol] + Pi [cytosol] | several | - | PTPRF | -
(No46) | pmet_HMR_7618 [cytosol] + 1.0767e-06 prot_Q9Y6W6 [extracellular] => L-tyrosine [cytosol] + Pi [cytosol] | several | - | DUSP10 | -
(No47) | pmet_HMR_7618 [cytosol] + 1.0767e-06 prot_P24666 [extracellular] => L-tyrosine [cytosol] + Pi [cytosol] | several | - | ACP1 | -
(No48) | pmet_HMR_7618 [cytosol] + 1.0767e-06 prot_P35236 [extracellular] => L-tyrosine [cytosol] + Pi [cytosol] | several | - | PTPN7 | -
(No49) | pmet_HMR_7618 [cytosol] + 2.8607e-07 prot_O75319 [extracellular] => L-tyrosine [cytosol] + Pi [cytosol] | several | - | DUSP11 | -
(No50) | pmet_HMR_7618 [cytosol] + 1.0767e-06 prot_P23470 [extracellular] => L-tyrosine [cytosol] + Pi [cytosol] | several | - | PTPRG | -
(No2) | pmet_HMR_7617 [cytosol] + 0.003268 prot_P36507 [extracellular] + 0.003268 prot_Q02750 [extracellular] => tyrosine-phosphate [cytosol] + ADP [cytosol] | several | - | MAP2K2 and MAP2K1 | -
(No3) | pmet_HMR_7617 [cytosol] + 5.0505e-06 prot_P06239 [extracellular] + 5.0505e-06 prot_P21709 [extracellular] + 5.0505e-06 prot_Q14289 [extracellular] => tyrosine-phosphate [cytosol] + ADP [cytosol] | several | - | PTK2B and EPHA1 and LCK | -
(No4) | pmet_HMR_7617 [cytosol] + 5.0505e-06 prot_P35916 [extracellular] + 5.0505e-06 prot_P35968 [extracellular] => tyrosine-phosphate [cytosol] + ADP [cytosol] | several | - | FLT4 and KDR | -
(No5) | pmet_HMR_7617 [cytosol] + 5.0505e-06 prot_P09769 [extracellular] => tyrosine-phosphate [cytosol] + ADP [cytosol] | several | - | FGR | -
(No6) | pmet_HMR_7617 [cytosol] + 5.0505e-06 prot_P42679 [extracellular] => tyrosine-phosphate [cytosol] + ADP [cytosol] | several | - | MATK | -
(No7) | pmet_HMR_7617 [cytosol] + 5.291e-05 prot_Q9NR20 [extracellular] => tyrosine-phosphate [cytosol] + ADP [cytosol] | several | - | DYRK4 | -
(No8) | pmet_HMR_7617 [cytosol] + 5.0505e-06 prot_Q06187 [extracellular] => tyrosine-phosphate [cytosol] + ADP [cytosol] | several | - | BTK | -
(No9) | pmet_HMR_7617 [cytosol] + 5.0505e-06 prot_P06241 [extracellular] => tyrosine-phosphate [cytosol] + ADP [cytosol] | several | - | FYN | -
(No10) | pmet_HMR_7617 [cytosol] + 5.291e-05 prot_P49759 [extracellular] => tyrosine-phosphate [cytosol] + ADP [cytosol] | several | - | CLK1 | -
(No11) | pmet_HMR_7617 [cytosol] + 5.0505e-06 prot_P14616 [extracellular] => tyrosine-phosphate [cytosol] + ADP [cytosol] | several | - | INSRR | -
(No12) | pmet_HMR_7617 [cytosol] + 5.0505e-06 prot_O15146 [extracellular] => tyrosine-phosphate [cytosol] + ADP [cytosol] | several | - | MUSK | -
(No13) | pmet_HMR_7617 [cytosol] + 0.003268 prot_P46734 [extracellular] => tyrosine-phosphate [cytosol] + ADP [cytosol] | several | - | MAP2K3 | -
(No14) | pmet_HMR_7617 [cytosol] + 5.0505e-06 prot_P29320 [extracellular] => tyrosine-phosphate [cytosol] + ADP [cytosol] | several | - | EPHA3 | -
(No15) | pmet_HMR_7617 [cytosol] + 5.0505e-06 prot_P08922 [extracellular] => tyrosine-phosphate [cytosol] + ADP [cytosol] | several | - | ROS1 | -
(No16) | pmet_HMR_7617 [cytosol] + 5.0505e-06 prot_Q6J9G0 [extracellular] => tyrosine-phosphate [cytosol] + ADP [cytosol] | several | - | STYK1 | -
(No17) | pmet_HMR_7617 [cytosol] + 5.0505e-06 prot_Q07912 [extracellular] => tyrosine-phosphate [cytosol] + ADP [cytosol] | several | - | TNK2 | -
(No18) | pmet_HMR_7617 [cytosol] + 5.0505e-06 prot_P29376 [extracellular] => tyrosine-phosphate [cytosol] + ADP [cytosol] | several | - | LTK | -
(No19) | pmet_HMR_7617 [cytosol] + 5.0505e-06 prot_P21860 [extracellular] => tyrosine-phosphate [cytosol] + ADP [cytosol] | several | - | ERBB3 | -
(No20) | pmet_HMR_7617 [cytosol] + 0.003268 prot_P45985 [extracellular] => tyrosine-phosphate [cytosol] + ADP [cytosol] | several | - | MAP2K4 | -
(No21) | pmet_HMR_7617 [cytosol] + 5.0505e-06 prot_P35590 [extracellular] => tyrosine-phosphate [cytosol] + ADP [cytosol] | several | - | TIE1 | -
(No22) | pmet_HMR_7617 [cytosol] + 5.0505e-06 prot_P21802 [extracellular] => tyrosine-phosphate [cytosol] + ADP [cytosol] | several | - | FGFR2 | -
(No23) | pmet_HMR_7617 [cytosol] + 5.0505e-06 prot_P22607 [extracellular] => tyrosine-phosphate [cytosol] + ADP [cytosol] | several | - | FGFR3 | -
(No24) | pmet_HMR_7617 [cytosol] + 5.291e-05 prot_Q96S53 [extracellular] => tyrosine-phosphate [cytosol] + ADP [cytosol] | several | - | TESK2 | -
(No25) | pmet_HMR_7617 [cytosol] + 5.0505e-06 prot_P29322 [extracellular] => tyrosine-phosphate [cytosol] + ADP [cytosol] | several | - | EPHA8 | -
(No26) | pmet_HMR_7617 [cytosol] + 5.0505e-06 prot_P42681 [extracellular] => tyrosine-phosphate [cytosol] + ADP [cytosol] | several | - | TXK | -
(No27) | pmet_HMR_7617 [cytosol] + 0.003268 prot_O14733 [extracellular] => tyrosine-phosphate [cytosol] + ADP [cytosol] | several | - | MAP2K7 | -
(No28) | pmet_HMR_7617 [cytosol] + 5.0505e-06 prot_P11362 [extracellular] => tyrosine-phosphate [cytosol] + ADP [cytosol] | several | - | FGFR1 | -
(No29) | pmet_HMR_7617 [cytosol] + 5.0505e-06 prot_Q9UF33 [extracellular] => tyrosine-phosphate [cytosol] + ADP [cytosol] | several | - | EPHA6 | -
(No30) | pmet_HMR_7617 [cytosol] + 5.0505e-06 prot_Q06418 [extracellular] => tyrosine-phosphate [cytosol] + ADP [cytosol] | several | - | TYRO3 | -
(No31) | pmet_HMR_7617 [cytosol] + 5.0505e-06 prot_O60674 [extracellular] => tyrosine-phosphate [cytosol] + ADP [cytosol] | several | - | JAK2 | -
(No32) | pmet_HMR_7617 [cytosol] + 5.0505e-06 prot_P00519 [extracellular] => tyrosine-phosphate [cytosol] + ADP [cytosol] | several | - | ABL1 | -
(No33) | pmet_HMR_7617 [cytosol] + 5.0505e-06 prot_Q13882 [extracellular] => tyrosine-phosphate [cytosol] + ADP [cytosol] | several | - | PTK6 | -
(No34) | pmet_HMR_7617 [cytosol] + 5.0505e-06 prot_P08631 [extracellular] => tyrosine-phosphate [cytosol] + ADP [cytosol] | several | - | HCK | -
(No35) | pmet_HMR_7617 [cytosol] + 5.0505e-06 prot_P51813 [extracellular] => tyrosine-phosphate [cytosol] + ADP [cytosol] | several | - | BMX | -
(No36) | pmet_HMR_7617 [cytosol] + 5.0505e-06 prot_P17948 [extracellular] => tyrosine-phosphate [cytosol] + ADP [cytosol] | several | - | FLT1 | -
(No37) | pmet_HMR_7617 [cytosol] + 5.0505e-06 prot_P41240 [extracellular] => tyrosine-phosphate [cytosol] + ADP [cytosol] | several | - | CSK | -
(No38) | pmet_HMR_7617 [cytosol] + 5.291e-05 prot_Q9Y463 [extracellular] => tyrosine-phosphate [cytosol] + ADP [cytosol] | several | - | DYRK1B | -
(No39) | pmet_HMR_7617 [cytosol] + 5.0505e-06 prot_P29597 [extracellular] => tyrosine-phosphate [cytosol] + ADP [cytosol] | several | - | TYK2 | -
(No40) | pmet_HMR_7617 [cytosol] + 5.0505e-06 prot_P52333 [extracellular] => tyrosine-phosphate [cytosol] + ADP [cytosol] | several | - | JAK3 | -
(No41) | pmet_HMR_7617 [cytosol] + 5.0505e-06 prot_P08581 [extracellular] => tyrosine-phosphate [cytosol] + ADP [cytosol] | several | - | MET | -
(No42) | pmet_HMR_7617 [cytosol] + 5.291e-05 prot_Q15569 [extracellular] => tyrosine-phosphate [cytosol] + ADP [cytosol] | several | - | TESK1 | -
(No43) | pmet_HMR_7617 [cytosol] + 0.003268 prot_P52564 [extracellular] => tyrosine-phosphate [cytosol] + ADP [cytosol] | several | - | MAP2K6 | -
(No44) | pmet_HMR_7617 [cytosol] + 5.0505e-06 prot_P42685 [extracellular] => tyrosine-phosphate [cytosol] + ADP [cytosol] | several | - | FRK | -
(No45) | pmet_HMR_7617 [cytosol] + 5.0505e-06 prot_Q13308 [extracellular] => tyrosine-phosphate [cytosol] + ADP [cytosol] | several | - | PTK7 | -
(No46) | pmet_HMR_7617 [cytosol] + 5.291e-05 prot_P33981 [extracellular] => tyrosine-phosphate [cytosol] + ADP [cytosol] | several | - | TTK | -
(No47) | pmet_HMR_7617 [cytosol] + 5.291e-05 prot_Q9HAZ1 [extracellular] => tyrosine-phosphate [cytosol] + ADP [cytosol] | several | - | CLK4 | -
(No48) | pmet_HMR_7617 [cytosol] + 5.0505e-06 prot_Q08881 [extracellular] => tyrosine-phosphate [cytosol] + ADP [cytosol] | several | - | ITK | -
(No49) | pmet_HMR_7617 [cytosol] + 5.0505e-06 prot_P09619 [extracellular] => tyrosine-phosphate [cytosol] + ADP [cytosol] | several | - | PDGFRB | -
(No50) | pmet_HMR_7617 [cytosol] + 5.0505e-06 prot_P43403 [extracellular] => tyrosine-phosphate [cytosol] + ADP [cytosol] | several | - | ZAP70 | -
(No51) | pmet_HMR_7617 [cytosol] + 5.0505e-06 prot_P54764 [extracellular] => tyrosine-phosphate [cytosol] + ADP [cytosol] | several | - | EPHA4 | -
(No52) | pmet_HMR_7617 [cytosol] + 5.0505e-06 prot_Q02763 [extracellular] => tyrosine-phosphate [cytosol] + ADP [cytosol] | several | - | TEK | -
(No53) | pmet_HMR_7617 [cytosol] + 5.0505e-06 prot_P36888 [extracellular] => tyrosine-phosphate [cytosol] + ADP [cytosol] | several | - | FLT3 | -
(No54) | pmet_HMR_7617 [cytosol] + 5.0505e-06 prot_Q9H3Y6 [extracellular] => tyrosine-phosphate [cytosol] + ADP [cytosol] | several | - | SRMS | -
(No55) | pmet_HMR_7617 [cytosol] + 5.291e-05 prot_Q92630 [extracellular] => tyrosine-phosphate [cytosol] + ADP [cytosol] | several | - | DYRK2 | -
(No56) | pmet_HMR_7617 [cytosol] + 5.0505e-06 prot_P29323 [extracellular] => tyrosine-phosphate [cytosol] + ADP [cytosol] | several | - | EPHB2 | -
(No57) | pmet_HMR_7617 [cytosol] + 5.0505e-06 prot_P16234 [extracellular] => tyrosine-phosphate [cytosol] + ADP [cytosol] | several | - | PDGFRA | -
(No58) | pmet_HMR_7617 [cytosol] + 5.0505e-06 prot_Q15375 [extracellular] => tyrosine-phosphate [cytosol] + ADP [cytosol] | several | - | EPHA7 | -
(No59) | pmet_HMR_7617 [cytosol] + 5.0505e-06 prot_P42680 [extracellular] => tyrosine-phosphate [cytosol] + ADP [cytosol] | several | - | TEC | -
(No60) | pmet_HMR_7617 [cytosol] + 5.0505e-06 prot_P51451 [extracellular] => tyrosine-phosphate [cytosol] + ADP [cytosol] | several | - | BLK | -
(No61) | pmet_HMR_7617 [cytosol] + 0.003268 prot_Q13163 [extracellular] => tyrosine-phosphate [cytosol] + ADP [cytosol] | several | - | - | -
(No62) | pmet_HMR_7617 [cytosol] + 5.0505e-06 prot_P08069 [extracellular] => tyrosine-phosphate [cytosol] + ADP [cytosol] | several | - | MAP2K5 | -
(No63) | pmet_HMR_7617 [cytosol] + 5.0505e-06 prot_Q16288 [extracellular] => tyrosine-phosphate [cytosol] + ADP [cytosol] | several | - | IGF1R | -
(No64) | pmet_HMR_7617 [cytosol] + 1.7361 prot_Q96Q04 [extracellular] => tyrosine-phosphate [cytosol] + ADP [cytosol] | several | - | NTRK3 | -
(No65) | pmet_HMR_7617 [cytosol] + 5.0505e-06 prot_P29317 [extracellular] => tyrosine-phosphate [cytosol] + ADP [cytosol] | several | - | LMTK3 | -
(No66) | pmet_HMR_7617 [cytosol] + 5.0505e-06 prot_P42684 [extracellular] => tyrosine-phosphate [cytosol] + ADP [cytosol] | several | - | EPHA2 | -
(No67) | pmet_HMR_7617 [cytosol] + 5.291e-05 prot_O43781 [extracellular] => tyrosine-phosphate [cytosol] + ADP [cytosol] | several | - | ABL2 | -
(No68) | pmet_HMR_7617 [cytosol] + 5.0505e-06 prot_P54756 [extracellular] => tyrosine-phosphate [cytosol] + ADP [cytosol] | several | - | DYRK3 | -
(No69) | pmet_HMR_7617 [cytosol] + 5.0505e-06 prot_Q16620 [extracellular] => tyrosine-phosphate [cytosol] + ADP [cytosol] | several | - | EPHA5 | -
(No70) | pmet_HMR_7617 [cytosol] + 5.0505e-06 prot_P16591 [extracellular] => tyrosine-phosphate [cytosol] + ADP [cytosol] | several | - | NTRK2 | -
(No71) | pmet_HMR_7617 [cytosol] + 5.0505e-06 prot_Q12866 [extracellular] => tyrosine-phosphate [cytosol] + ADP [cytosol] | several | - | FER | -
(No72) | pmet_HMR_7617 [cytosol] + 5.0505e-06 prot_P54762 [extracellular] => tyrosine-phosphate [cytosol] + ADP [cytosol] | several | - | MERTK | -
(No73) | pmet_HMR_7617 [cytosol] + 5.0505e-06 prot_P10721 [extracellular] => tyrosine-phosphate [cytosol] + ADP [cytosol] | several | - | EPHB1 | -
(No74) | pmet_HMR_7617 [cytosol] + 5.291e-05 prot_Q13627 [extracellular] => tyrosine-phosphate [cytosol] + ADP [cytosol] | several | - | KIT | -
(No75) | pmet_HMR_7617 [cytosol] + 5.0505e-06 prot_P22455 [extracellular] => tyrosine-phosphate [cytosol] + ADP [cytosol] | several | - | DYRK1A | -
(No76) | pmet_HMR_7617 [cytosol] + 5.0505e-06 prot_P23458 [extracellular] => tyrosine-phosphate [cytosol] + ADP [cytosol] | several | - | FGFR4 | -
(No77) | pmet_HMR_7617 [cytosol] + 5.0505e-06 prot_Q16832 [extracellular] => tyrosine-phosphate [cytosol] + ADP [cytosol] | several | - | JAK1 | -
(No78) | pmet_HMR_7617 [cytosol] + 5.0505e-06 prot_P34925 [extracellular] => tyrosine-phosphate [cytosol] + ADP [cytosol] | several | - | DDR2 | -
(No79) | pmet_HMR_7617 [cytosol] + 5.0505e-06 prot_Q04912 [extracellular] => tyrosine-phosphate [cytosol] + ADP [cytosol] | several | - | RYK | -
(No80) | pmet_HMR_7617 [cytosol] + 1.7361 prot_Q8IWU2 [extracellular] => tyrosine-phosphate [cytosol] + ADP [cytosol] | several | - | MST1R | -
(No81) | pmet_HMR_7617 [cytosol] + 5.0505e-06 prot_P43405 [extracellular] => tyrosine-phosphate [cytosol] + ADP [cytosol] | several | - | LMTK2 | -
(No82) | pmet_HMR_7617 [cytosol] + 5.0505e-06 prot_P07949 [extracellular] => tyrosine-phosphate [cytosol] + ADP [cytosol] | several | - | SYK | -
(No83) | pmet_HMR_7617 [cytosol] + 5.0505e-06 prot_P30530 [extracellular] => tyrosine-phosphate [cytosol] + ADP [cytosol] | several | - | RET | -
(No84) | pmet_HMR_7617 [cytosol] + 5.0505e-06 prot_Q8NCJ5 [extracellular] => tyrosine-phosphate [cytosol] + ADP [cytosol] | several | - | AXL | -
(No85) | pmet_HMR_7617 [cytosol] + 0.003268 prot_Q96KB5 [extracellular] => tyrosine-phosphate [cytosol] + ADP [cytosol] | several | - | SPRYD3 | -
(No86) | pmet_HMR_7617 [cytosol] + 5.0505e-06 prot_Q01974 [extracellular] => tyrosine-phosphate [cytosol] + ADP [cytosol] | several | - | PBK | -
(No87) | pmet_HMR_7617 [cytosol] + 5.0505e-06 prot_Q05397 [extracellular] => tyrosine-phosphate [cytosol] + ADP [cytosol] | several | - | ROR2 | -
(No88) | pmet_HMR_7617 [cytosol] + 5.0505e-06 prot_Q9UM73 [extracellular] => tyrosine-phosphate [cytosol] + ADP [cytosol] | several | - | PTK2 | -
(No89) | pmet_HMR_7617 [cytosol] + 5.0505e-06 prot_P06213 [extracellular] => tyrosine-phosphate [cytosol] + ADP [cytosol] | several | - | ALK | -
(No90) | pmet_HMR_7617 [cytosol] + 5.0505e-06 prot_Q9H792 [extracellular] => tyrosine-phosphate [cytosol] + ADP [cytosol] | several | - | INSR | -
(No91) | pmet_HMR_7617 [cytosol] + 5.0505e-06 prot_Q13470 [extracellular] => tyrosine-phosphate [cytosol] + ADP [cytosol] | several | - | PEAK1 | -
(No92) | pmet_HMR_7617 [cytosol] + 5.0505e-06 prot_P07947 [extracellular] => tyrosine-phosphate [cytosol] + ADP [cytosol] | several | - | TNK1 | -
(No93) | pmet_HMR_7617 [cytosol] + 5.291e-05 prot_P49760 [extracellular] => tyrosine-phosphate [cytosol] + ADP [cytosol] | several | - | YES1 | -
(No94) | pmet_HMR_7617 [cytosol] + 5.0505e-06 prot_Q15303 [extracellular] => tyrosine-phosphate [cytosol] + ADP [cytosol] | several | - | CLK2 | -
(No95) | pmet_HMR_7617 [cytosol] + 5.291e-05 prot_P49761 [extracellular] => tyrosine-phosphate [cytosol] + ADP [cytosol] | several | - | ERBB4 | -
(No96) | pmet_HMR_7617 [cytosol] + 5.0505e-06 prot_P07332 [extracellular] => tyrosine-phosphate [cytosol] + ADP [cytosol] | several | - | CLK3 | -
(No97) | pmet_HMR_7617 [cytosol] + 5.0505e-06 prot_P07333 [extracellular] => tyrosine-phosphate [cytosol] + ADP [cytosol] | several | - | FES | -
(No98) | pmet_HMR_7617 [cytosol] + 5.0505e-06 prot_P54753 [extracellular] => tyrosine-phosphate [cytosol] + ADP [cytosol] | several | - | CSF1R | -
(No99) | pmet_HMR_7617 [cytosol] + 5.0505e-06 prot_Q5JZY3 [extracellular] => tyrosine-phosphate [cytosol] + ADP [cytosol] | several | - | EPHB3 | -
(No100) | pmet_HMR_7617 [cytosol] + 5.0505e-06 prot_Q01973 [extracellular] => tyrosine-phosphate [cytosol] + ADP [cytosol] | several | - | EPHA10 | -
(No101) | pmet_HMR_7617 [cytosol] + 5.0505e-06 prot_P54760 [extracellular] => tyrosine-phosphate [cytosol] + ADP [cytosol] | several | - | ROR1 | -
(No102) | pmet_HMR_7617 [cytosol] + 5.0505e-06 prot_P12931 [extracellular] => tyrosine-phosphate [cytosol] + ADP [cytosol] | several | - | EPHB4 | -
(No103) | pmet_HMR_7617 [cytosol] + 5.0505e-06 prot_P04629 [extracellular] => tyrosine-phosphate [cytosol] + ADP [cytosol] | several | - | SRC | -
(No104) | pmet_HMR_7617 [cytosol] + 5.0505e-06 prot_Q08345 [extracellular] => tyrosine-phosphate [cytosol] + ADP [cytosol] | several | - | NTRK1 | -
(No105) | pmet_HMR_7617 [cytosol] + 5.0505e-06 prot_P51460 [extracellular] => tyrosine-phosphate [cytosol] + ADP [cytosol] | several | - | DDR1 | -
(No106) | pmet_HMR_7617 [cytosol] + 5.0505e-06 prot_P07948 [extracellular] => tyrosine-phosphate [cytosol] + ADP [cytosol] | several | - | - | -
(No107) | pmet_HMR_7617 [cytosol] + 5.0505e-06 prot_Q86YV5 [extracellular] => tyrosine-phosphate [cytosol] + ADP [cytosol] | several | - | - | -
(No51) | pmet_HMR_7618 [cytosol] + 1.0767e-06 prot_Q12913 [extracellular] => L-tyrosine [cytosol] + Pi [cytosol] | several | - | PTPRJ | -
(No52) | pmet_HMR_7618 [cytosol] + 1.0767e-06 prot_Q9H1R2 [extracellular] => L-tyrosine [cytosol] + Pi [cytosol] | several | - | DUSP15 | -
(No53) | pmet_HMR_7618 [cytosol] + 1.0767e-06 prot_Q16827 [extracellular] => L-tyrosine [cytosol] + Pi [cytosol] | several | - | PTPRO | -
(No54) | pmet_HMR_7618 [cytosol] + 1.0767e-06 prot_Q15678 [extracellular] => L-tyrosine [cytosol] + Pi [cytosol] | several | - | PTPN14 | -
(No55) | pmet_HMR_7618 [cytosol] + 1.0767e-06 prot_Q15262 [extracellular] => L-tyrosine [cytosol] + Pi [cytosol] | several | - | PTPRK | -
(No56) | pmet_HMR_7618 [cytosol] + 1.0767e-06 prot_Q15256 [extracellular] => L-tyrosine [cytosol] + Pi [cytosol] | several | - | PTPRR | -
(No57) | pmet_HMR_7618 [cytosol] + 1.0767e-06 prot_P23468 [extracellular] => L-tyrosine [cytosol] + Pi [cytosol] | several | - | PTPRD | -
(No58) | pmet_HMR_7618 [cytosol] + 2.8607e-07 prot_Q92932 [extracellular] => L-tyrosine [cytosol] + Pi [cytosol] | several | - | PTPRN2 | -
(No59) | pmet_HMR_7618 [cytosol] + 1.0767e-06 prot_Q05923 [extracellular] => L-tyrosine [cytosol] + Pi [cytosol] | several | - | DUSP2 | -
(No60) | pmet_HMR_7618 [cytosol] + 2.8607e-07 prot_A2A3K4 [extracellular] => L-tyrosine [cytosol] + Pi [cytosol] | several | - | PTPDC1 | -
(No61) | pmet_HMR_7618 [cytosol] + 1.0767e-06 prot_Q99504 [extracellular] => L-tyrosine [cytosol] + Pi [cytosol] | several | - | EYA3 | -
(No62) | pmet_HMR_7618 [cytosol] + 1.0767e-06 prot_P30307 [extracellular] => L-tyrosine [cytosol] + Pi [cytosol] | several | - | CDC25C | -
(No63) | pmet_HMR_7618 [cytosol] + 1.0767e-06 prot_Q9BVJ7 [extracellular] => L-tyrosine [cytosol] + Pi [cytosol] | several | - | DUSP23 | -
(No64) | pmet_HMR_7618 [cytosol] + 1.0767e-06 prot_Q8WTR2 [extracellular] => L-tyrosine [cytosol] + Pi [cytosol] | several | - | DUSP19 | -
(No65) | pmet_HMR_7618 [cytosol] + 1.0767e-06 prot_Q12923 [extracellular] => L-tyrosine [cytosol] + Pi [cytosol] | several | - | PTPN13 | -
(No66) | pmet_HMR_7618 [cytosol] + 1.0767e-06 prot_P30304 [extracellular] => L-tyrosine [cytosol] + Pi [cytosol] | several | - | CDC25A | -
(No67) | pmet_HMR_7618 [cytosol] + 1.0767e-06 prot_Q16829 [extracellular] => L-tyrosine [cytosol] + Pi [cytosol] | several | - | DUSP7 | -
(No68) | pmet_HMR_7618 [cytosol] + 1.0767e-06 prot_Q8NEJ0 [extracellular] => L-tyrosine [cytosol] + Pi [cytosol] | several | - | DUSP18 | -
(No69) | pmet_HMR_7618 [cytosol] + 1.0767e-06 prot_P43378 [extracellular] => L-tyrosine [cytosol] + Pi [cytosol] | several | - | PTPN9 | -
(No70) | pmet_HMR_7618 [cytosol] + 2.8607e-07 prot_Q68DX3 [extracellular] => L-tyrosine [cytosol] + Pi [cytosol] | several | - | FRMPD2 | -
(No71) | pmet_HMR_7618 [cytosol] + 1.0767e-06 prot_Q8TE77 [extracellular] => L-tyrosine [cytosol] + Pi [cytosol] | several | - | SSH3 | -
(No72) | pmet_HMR_7618 [cytosol] + 1.0767e-06 prot_P28827 [extracellular] => L-tyrosine [cytosol] + Pi [cytosol] | several | - | PTPRM | -
(No73) | pmet_HMR_7618 [cytosol] + 1.0767e-06 prot_P17706 [extracellular] => L-tyrosine [cytosol] + Pi [cytosol] | several | - | PTPN2 | -
(No74) | pmet_HMR_7618 [cytosol] + 1.0767e-06 prot_Q06124 [extracellular] => L-tyrosine [cytosol] + Pi [cytosol] | several | - | PTPN11 | -
(No75) | pmet_HMR_7618 [cytosol] + 1.0767e-06 prot_Q12974 [extracellular] => L-tyrosine [cytosol] + Pi [cytosol] | several | - | PTP4A2 | -
(No76) | pmet_HMR_7618 [cytosol] + 1.0767e-06 prot_O75365 [extracellular] => L-tyrosine [cytosol] + Pi [cytosol] | several | - | PTP4A3 | -
(No77) | pmet_HMR_7618 [cytosol] + 1.0767e-06 prot_Q13202 [extracellular] => L-tyrosine [cytosol] + Pi [cytosol] | several | - | DUSP8 | -
(No78) | pmet_HMR_7618 [cytosol] + 1.0767e-06 prot_Q4G0W2 [extracellular] => L-tyrosine [cytosol] + Pi [cytosol] | several | - | DUSP28 | -
(No79) | pmet_HMR_7618 [cytosol] + 1.0767e-06 prot_Q68J44 [extracellular] => L-tyrosine [cytosol] + Pi [cytosol] | several | - | DUSP29 | -
(No80) | pmet_HMR_7618 [cytosol] + 1.0767e-06 prot_Q9H596 [extracellular] => L-tyrosine [cytosol] + Pi [cytosol] | several | - | DUSP21 | -
(No81) | pmet_HMR_7618 [cytosol] + 1.0767e-06 prot_O14522 [extracellular] => L-tyrosine [cytosol] + Pi [cytosol] | several | - | PTPRT | -
(No82) | pmet_HMR_7618 [cytosol] + 1.0767e-06 prot_P18031 [extracellular] => L-tyrosine [cytosol] + Pi [cytosol] | several | - | PTPN1 | -
(No83) | pmet_HMR_7618 [cytosol] + 2.8607e-07 prot_Q5VZP5 [extracellular] => L-tyrosine [cytosol] + Pi [cytosol] | several | - | STYXL2 | -
(No84) | pmet_HMR_7618 [cytosol] + 2.8607e-07 prot_Q9BY43 [extracellular] => L-tyrosine [cytosol] + Pi [cytosol] | several | - | CHMP4A | -
(No85) | pmet_HMR_7618 [cytosol] + 1.0767e-06 prot_P56180 [extracellular] => L-tyrosine [cytosol] + Pi [cytosol] | several | - | - | -

Subsystem: Protein modification